One subsystem of Carica_papaya_SEED_model (dengxiao01/model_contorl), a genome-scale metabolic model of Carica papaya: 9 reactions and 4 genes.
The model file names no subsystems; reactions are grouped by the subsystem or pathway that their identifiers have in BiGG, VMH, KEGG or MetaCyc, so a group may be only a fragment of its pathway.

reaction | equation | compartment | EC | gene rule | PMID
acyl coenzyme A ligase d0 | ATP + CoA + Myristic acid => PPi + AMP + H+ + Myristoyl-CoA | stroma_0 | 6.2.1.3 | evm.model.supercontig_79.38 or evm.model.supercontig_62.90 or evm.model.supercontig_64.84 or evm.model.supercontig_48.58 | -
acyl coenzyme A ligase r0 | ATP + CoA + Myristic acid => PPi + AMP + H+ + Myristoyl-CoA | endoplasmic_Reticulum_0 | 6.2.1.3 | evm.model.supercontig_79.38 or evm.model.supercontig_62.90 or evm.model.supercontig_64.84 or evm.model.supercontig_48.58 | -
acyl coenzyme A ligase x0 | ATP + CoA + Myristic acid => PPi + AMP + H+ + Myristoyl-CoA | peroxisome_0 | 6.2.1.3 | evm.model.supercontig_79.38 or evm.model.supercontig_62.90 or evm.model.supercontig_64.84 or evm.model.supercontig_48.58 | -
acyl coenzyme A ligase d0 | ATP + CoA + ocdca => PPi + AMP + H+ + strcoa | stroma_0 | 6.2.1.3 | evm.model.supercontig_79.38 or evm.model.supercontig_62.90 or evm.model.supercontig_64.84 or evm.model.supercontig_48.58 | -
acyl coenzyme A ligase r0 | ATP + CoA + ocdca => PPi + AMP + H+ + strcoa | endoplasmic_Reticulum_0 | 6.2.1.3 | evm.model.supercontig_79.38 or evm.model.supercontig_62.90 or evm.model.supercontig_64.84 or evm.model.supercontig_48.58 | -
acyl coenzyme A ligase x0 | ATP + CoA + ocdca => PPi + AMP + H+ + strcoa | peroxisome_0 | 6.2.1.3 | evm.model.supercontig_79.38 or evm.model.supercontig_62.90 or evm.model.supercontig_64.84 or evm.model.supercontig_48.58 | -
acyl coenzyme A ligase d0 | ATP + CoA + Docosanoate => PPi + AMP + H+ + Behenoyl-CoA | stroma_0 | 6.2.1.3 | evm.model.supercontig_79.38 or evm.model.supercontig_62.90 or evm.model.supercontig_64.84 or evm.model.supercontig_48.58 | -
acyl coenzyme A ligase r0 | ATP + CoA + Docosanoate => PPi + AMP + H+ + Behenoyl-CoA | endoplasmic_Reticulum_0 | 6.2.1.3 | evm.model.supercontig_79.38 or evm.model.supercontig_62.90 or evm.model.supercontig_64.84 or evm.model.supercontig_48.58 | -
acyl coenzyme A ligase x0 | ATP + CoA + Docosanoate => PPi + AMP + H+ + Behenoyl-CoA | peroxisome_0 | 6.2.1.3 | evm.model.supercontig_79.38 or evm.model.supercontig_62.90 or evm.model.supercontig_64.84 or evm.model.supercontig_48.58 | -

Genes: evm.model.supercontig_79.38, evm.model.supercontig_62.90, evm.model.supercontig_64.84, evm.model.supercontig_48.58

Subsystem: long-chain fatty acid activation